Cardiolipin Biosynthesis CL(i-13:0/a-21:0/i-19:0/i-17:0) (SMP0056479, PW057397)

Organism: Homo sapiens
Category: Disease

Summary:
Cardiolipin (CL) is an important component of the inner mitochondrial membrane where it constitutes about 20% of the total lipid composition. It is essential for the optimal function of numerous enzymes that are involved in mitochondrial energy metabolism. (Wikipedia) Cardiolipin biosynthesis occurs mainly in the mitochondria, but there also exists an alternative synthesis route for CDP-diacylglycerol that takes place in the endoplasmic reticulum. This second route may supplement this pathway. All membrane-localized enzymes are coloured dark green in the image. First, dihydroxyacetone phosphate (or glycerone phosphate) from glycolysis is used by the cytosolic enzyme glycerol-3-phosphate dehydrogenase [NAD(+)] to synthesize sn-glycerol 3-phosphate. Second, the mitochondrial outer membrane enzyme glycerol-3-phosphate acyltransferase esterifies an acyl-group to the sn-1 position of sn-glycerol 3-phosphate to form 1-acyl-sn-glycerol 3-phosphate (lysophosphatidic acid or LPA). Third, the enzyme 1-acyl-sn-glycerol-3-phosphate acyltransferase converts LPA into phosphatidic acid (PA or 1,2-diacyl-sn-glycerol 3-phosphate) by esterifying an acyl-group to the sn-2 position of the glycerol backbone. PA is then transferred to the inner mitochondrial membrane to continue cardiolipin synthesis. Fourth, magnesium-dependent phosphatidate cytidylyltransferase catalyzes the conversion of PA into CDP-diacylglycerol. Fifth, CDP-diacylglycerol--glycerol-3-phosphate 3-phosphatidyltransferase synthesizes phosphatidylglycerophosphate (PGP). Sixth, phosphatidylglycerophosphatase and protein-tyrosine phosphatase dephosphorylates PGP to form phosphatidylglycerol (PG). Last, cardiolipin synthase catalyzes the synthesis of cardiolipin by transferring a phosphatidyl group from a second CDP-diacylglycerol to PG. It requires a divalent metal cation cofactor. Newly synthesized cardiolipins undergo remodeling, a process carried out by the enzyme tafazzin. A mutated tafazzin gene disrupts this post-synthetic remodeling and causes Barth syndrome (BTHS), an X-linked human disease (PMID: 16973164). BTHS patients seem to lack acyl specificity and consequently, many potential cardiolipin species can exist (PMID: 16226238).

Reactions and transport:
1. NADH + Dihydroxyacetone phosphate + Hydrogen Ion => NAD + Glycerol 3-phosphate; catalysed by Glycerol-3-phosphate dehydrogenase [NAD(+)], cytoplasmic (GPD1)
2. Isotridecanoyl-CoA + Glycerol 3-phosphate => Coenzyme A + LPA(i-13:0/0:0); catalysed by Glycerol-3-phosphate acyltransferase 1, mitochondrial (GPAM)
3. LPA(i-13:0/0:0) + Anteisoheneicosanoyl-CoA => Coenzyme A + PA(i-13:0/a-21:0); catalysed by 1-acyl-sn-glycerol-3-phosphate acyltransferase epsilon (AGPAT5)
4. Cytidine triphosphate + PA(i-13:0/a-21:0) => Pyrophosphate + CDP-DG(i-13:0/a-21:0); catalysed by Phosphatidate cytidylyltransferase 2 (CDS2); EC 2.7.7.41
5. CDP-DG(i-13:0/a-21:0) + Glycerol 3-phosphate => Cytidine monophosphate + PGP(i-13:0/a-21:0); catalysed by CDP-diacylglycerol--glycerol-3-phosphate 3-phosphatidyltransferase, mitochondrial (PGS1); EC 2.7.8.5
6. PGP(i-13:0/a-21:0) + Water => PG(i-13:0/a-21:0) + Phosphate; catalysed by Phosphatidylglycerophosphatase and protein-tyrosine phosphatase 1 (PTPMT1)
7. CDP-DG(i-19:0/i-17:0) + PG(i-13:0/a-21:0) => Cytidine monophosphate + CL(i-13:0/a-21:0/i-19:0/i-17:0); catalysed by Cardiolipin synthase (CRLS1)

Linked pathways:
Glycolysis via Dihydroxyacetone phosphate

Proteins:
Phosphatidate cytidylyltransferase 2 (CDS2, O95674); Cardiolipin synthase (CRLS1, Q9UJA2); CDP-diacylglycerol--glycerol-3-phosphate 3-phosphatidyltransferase, mitochondrial (PGS1, Q32NB8); Glycerol-3-phosphate acyltransferase 1, mitochondrial (GPAM, Q9HCL2); Glycerol-3-phosphate dehydrogenase [NAD(+)], cytoplasmic (GPD1, P21695); Phosphatidylglycerophosphatase and protein-tyrosine phosphatase 1 (PTPMT1, Q8WUK0); 1-acyl-sn-glycerol-3-phosphate acyltransferase epsilon (AGPAT5, Q9NUQ2)

Metabolites:
Anteisoheneicosanoyl-CoA; CDP-DG(i-13:0/a-21:0); CDP-DG(i-19:0/i-17:0); CL(i-13:0/a-21:0/i-19:0/i-17:0); Coenzyme A; Cytidine monophosphate; Cytidine triphosphate; Dihydroxyacetone phosphate; Glycerol 3-phosphate; Hydrogen Ion; Isotridecanoyl-CoA; LPA(i-13:0/0:0); NAD; NADH; PA(i-13:0/a-21:0); PG(i-13:0/a-21:0); PGP(i-13:0/a-21:0); Phosphate; Pyrophosphate; Water

References:
PMID 16678169, PMID 21173190, PMID 22409430, PMID 18238778, PMID 16460752, PMID 24549054, PMID 7772607, PMID 14702039, PMID 17974005